One subsystem of 1496.6004.PATRIC.KEGGprot.bhi (csbl/cdifficile_diet_interactions), a genome-scale metabolic model of an organism or community that the file does not name: 10 reactions and 6 genes.
The model file names no subsystems; reactions are grouped by the subsystem or pathway that their identifiers have in BiGG, VMH, KEGG or MetaCyc, so a group may be only a fragment of its pathway.
Gene identifiers with a prefix, such as cdf:CD630_21180, appear to be sequence matches in KEGG and can belong to other species.

1. O-Phospho-4-hydroxy-L-threonine phospho-lyase (adding water), EC 4.2.3.1
   4-(Phosphonooxy)-threonine + H2O → 4-Hydroxy-L-threonine + Phosphate  (cytosol)
   Genes: cdf:CD630_21180 or bcg:BCG9842_B3356

2. 2.7.1.35 (Plastidal), EC 2.7.1.-
   Pyridoxol + ATP ⇌ Pyridoxine phosphate + ADP + H+  (cytosol)
   Genes: cdf:CD630_13530

3. 1.4.3.5 (Plastidal)
   O2 + Pyridoxine phosphate → Pyridoxal phosphate + H2O2  (cytosol)
   Genes: metz:METMT2_0748 or ccb:Clocel_4056

4. Rxnbwi-11.D, EC 2.7.1.35
   Pyridoxal + ATP ⇌ Pyridoxal phosphate + ADP + H+  (cytosol)
   Genes: cdf:CD630_13530

5. 2.7.1.35 (Plastidal)
   PM + ATP ⇌ Pyridoxamine phosphate + ADP + H+  (cytosol)
   Genes: cdf:CD630_13530

6. 1.4.3.5 (Plastidal)
   H2O + O2 + Pyridoxamine phosphate → NH3 + Pyridoxal phosphate + H2O2  (cytosol)
   Genes: metz:METMT2_0748 or ccb:Clocel_4056

7. Pyridoxine:oxygen oxidoreductase (deaminating), EC 1.1.3.12, 1.4.3.5
   O2 + Pyridoxol → H2O2 + Pyridoxal  (cytosol)
   Genes: metz:METMT2_0748 or ccb:Clocel_4056

8. Pyridoxamine:oxygen oxidoreductase (deaminating), EC 1.4.3.5
   PM + H2O + O2 → NH3 + H2O2 + Pyridoxal  (cytosol)
   Genes: metz:METMT2_0748 or ccb:Clocel_4056

9. NAD-dependent threonine 4-phosphate dehydrogenase, EC 1.1.1.262
   NAD + 4-(Phosphonooxy)-threonine ⇌ 2-Amino-3-oxo-4-phosphonooxybutyrate + NADH + H+  (cytosol)
   Genes: rhj:HZY79_12550

10. rxn05116
   H+ + 2-Amino-3-oxo-4-phosphonooxybutyrate → 3-Amino-2-oxopropyl phosphate + CO2  (cytosol)
   Genes: rhj:HZY79_12550

Genes: cdf:CD630_21180, bcg:BCG9842_B3356, cdf:CD630_13530, metz:METMT2_0748, ccb:Clocel_4056, rhj:HZY79_12550

Subsystem: Vitamin B6 metabolism